One subsystem of AGORA2 Lachnoclostridium nov ERR2221159, a genome-scale metabolic model of Lachnoclostridium nov ERR2221159, version 2.01: 7 reactions and 14 genes.
Reactions are grouped by the subsystem they have in other AGORA2 strains.

1. glutamate racemase, EC 5.1.1.3
   D-Glutamate ⇌ L-glutamate  (cytoplasm)
   Genes: ERR2221159.contigs.RAST.CDS.1646
   MetaNetX MNXR31606

2. Glutamine Synthetase, EC 6.3.1.2
   ATP + L-glutamate + Ammonium → ADP + L-glutamine + proton + hydrogenphosphate  (cytoplasm)
   Genes: ERR2221159.contigs.RAST.CDS.3825 or ERR2221159.contigs.RAST.CDS.2779 or ERR2221159.contigs.RAST.CDS.4717
   Rhea 16172; KEGG R00253; MetaNetX MNXR100024

3. glutaminase, EC 1.4.1.13, 1.4.7.1, 3.5.1.2, 3.5.1.38, 4.3.3.6, 6.3.4.2, 6.3.5.2, 6.3.5.4, 6.3.5.5
   L-glutamine + Water → L-glutamate + Ammonium  (cytoplasm)
   Genes: ERR2221159.contigs.RAST.CDS.2712
   Rhea 15892; KEGG R00256; MetaNetX MNXR100030

4. Glutamate Decarboxylase, EC 4.1.1.15
   L-glutamate + proton → 4-Aminobutanoate + Carbon dioxide  (cytoplasm)
   Genes: ERR2221159.contigs.RAST.CDS.4633
   Rhea 17788; KEGG R00261; MetaNetX MNXR95942

5. glutamate dehydrogenase (NAD), EC 1.4.1.4
   L-glutamate + Water + Nicotinamide adenine dinucleotide → 2-Oxoglutarate + proton + Nicotinamide adenine dinucleotide - reduced + Ammonium  (cytoplasm)
   Genes: ERR2221159.contigs.RAST.CDS.2699 or ERR2221159.contigs.RAST.CDS.210
   MetaNetX MNXR82979

6. glutamate dehydrogenase (NADP), EC 1.4.1.4
   L-glutamate + Water + Nicotinamide adenine dinucleotide phosphate ⇌ 2-Oxoglutarate + proton + Nicotinamide adenine dinucleotide phosphate - reduced + Ammonium  (cytoplasm)
   Genes: ERR2221159.contigs.RAST.CDS.596 or ERR2221159.contigs.RAST.CDS.210 or ERR2221159.contigs.RAST.CDS.2699
   MetaNetX MNXR82980

7. L-Glutamate:NADP+ oxidoreductase (transaminating), EC 1.4.1.13
   2 L-glutamate + Nicotinamide adenine dinucleotide phosphate ⇌ 2-Oxoglutarate + L-glutamine + proton + Nicotinamide adenine dinucleotide phosphate - reduced  (cytoplasm)
   Genes: (ERR2221159.contigs.RAST.CDS.4734 or ERR2221159.contigs.RAST.CDS.173) and (ERR2221159.contigs.RAST.CDS.1409 or ERR2221159.contigs.RAST.CDS.4735 or ERR2221159.contigs.RAST.CDS.1974)
   MetaNetX MNXR31609

Subsystem: Glutamate metabolism